Tryptophan metabolism in an organism or community that the file does not name
Subsystem of target_model_Cluster30_nrps (kaist-sbml/gem), a genome-scale metabolic model of an organism or community that the file does not name. It holds 6 reactions and 14 genes.

1. 2-Amino-3-carboxymuconate semialdehyde carboxy-lyase (R04323)
   H+ + aminocarboxymuconate semialdehyde <=> CO2 + 2-aminomuconic 6-semialdehyde  (cytoplasm)
   Genes: SAP1_RS07700 or SAP1_RS33220 or SAP1_RS33215 or SAP1_RS19920 or SAP1_RS32590 or SAP1_RS21785 or SAP1_RS37520 or SAP1_RS19730 or SAP1_RS18605 or SAP1_RS07520

2. Aryl-formylamine amidohydrolase (R04911)
   5-hydroxy-N-formylkynurenine + H2O <=> H+ + Formate + 5-hydroxy-L-kynurenine  (cytoplasm)
   Genes: SAP1_RS19900

3. N-Formyl-L-kynurenine amidohydrolase (R01959)
   Formate + L-Kynurenine + H+ <=> H2O + L-Formylkynurenine  (cytoplasm)
   Genes: SAP1_RS19900

4. N-Formylanthranilate amidohydrolase (R00988)
   H2O + N-Formylanthranilate <=> H+ + Anthranilate + Formate  (cytoplasm)
   Genes: SAP1_RS19900

5. L-tryptophan:oxygen 2-oxidoreductase (decarboxylating) (R00679)
   O2 + L-Tryptophan <=> H2O + indole-3-acetamide + CO2  (cytoplasm)
   Genes: SAP1_RS35515

6. Indole-3-acetamide amidohydrolase (R03096)
   H2O + indole-3-acetamide <=> Ammonium + (indol-3-yl)acetate  (cytoplasm)
   Genes: SAP1_RS37820 or SAP1_RS34500

Genes: SAP1_RS37820, SAP1_RS34500, SAP1_RS07700, SAP1_RS33220, SAP1_RS33215, SAP1_RS19920, SAP1_RS32590, SAP1_RS21785, SAP1_RS37520, SAP1_RS19730, SAP1_RS18605, SAP1_RS07520, SAP1_RS19900, SAP1_RS35515